Cysteine and methionine metabolism in Corynebacterium striatum
Subsystem of 43770.575 (emmamglass/Bacterial_Pathogens_GENRE_Database), a genome-scale metabolic model of Corynebacterium striatum. It holds 27 reactions and 30 genes.
The model file names no subsystems; reactions are grouped by the subsystem or pathway that their identifiers have in BiGG, VMH, KEGG or MetaCyc, so a group may be only a fragment of its pathway.
Identifiers like cstr:CBE89_03945 are KEGG genes, often of other species, which seem to stand in for this genome's matching genes.

1. (R)-2-hydroxyacid:NAD+ oxidoreductase, EC 1.1.1.272, 1.1.1.337
   (2R)-3-Sulfolactate + NAD <=> 3-Sulfopyruvate + NADH + H+  (cytosol)
   Genes: cstr:CBE89_03945

2. 3-Mercaptolactate:NAD+ oxidoreductase, EC 1.1.1.27
   3-Mercaptolactate + NAD <=> Mercaptopyruvate + NADH + H+  (cytosol)
   Genes: cstr:CBE89_01975 or csp:WM42_0003

3. 3-Mercaptopyruvate:cyanide sulfurtransferase, EC 2.8.1.2
   Sulfite + Mercaptopyruvate <=> Pyruvate + H2S2O3  (cytosol)
   Genes: cstr:CBE89_10800 or bri:FDF13_08965 or cstr:CBE89_02440

4. L-Cystine L-Cysteine-Lyase (Deaminating), EC 4.4.1.1, 4.4.1.8
   L-Cystine + H2O <=> Thiocysteine + NH3 + Pyruvate  (cytosol)
   Genes: cstr:CBE89_04260

5. Homoserine O-Succinyltransferase, EC 2.3.1.46
   L-Homoserine + Succinyl-CoA => O-Succinyl-L-homoserine + CoA  (cytosol)
   Genes: cstr:CBE89_11100

6. METBALT-RXN, EC 2.5.1.48, 4.3.1.-
   H2O + O-Succinyl-L-homoserine => NH3 + Succinate + H+ + 2-Oxobutyrate  (cytosol)
   Genes: car:cauri_2045

7. O-Succinylhomoserine (Thiol)-Lyase, EC 2.5.1.48, 4.2.99.9
   L-Cysteine + O-Succinyl-L-homoserine => Succinate + H+ + (2R)-2-azaniumyl-4-{[(2R)-2-azaniumyl-2-carboxylatoethyl]sulfanyl}butanoate  (cytosol)
   Genes: car:cauri_2045

8. Beta-cystathionase, EC 4.4.1.8
   (2R)-2-azaniumyl-4-{[(2R)-2-azaniumyl-2-carboxylatoethyl]sulfanyl}butanoate + H2O => NH3 + Pyruvate + Homocysteine  (cytosol)
   Genes: cstr:CBE89_04260

9. 5-Methyltetrahydropteroyltriglutamate---Homocysteine S-Methyltransferase, EC 2.1.1.14
   Homocysteine + 5-Methyltetrahydropteroyltri-L-glutamate => L-Methionine + Tetrahydropteroyltri-L-glutamate  (cytosol)
   Genes: cstr:CBE89_05210 or gry:D7I44_01340 or cstr:CBE89_00990

10. Methionine Adenosyltransferase, EC 2.5.1.6
   H2O + ATP + L-Methionine => Phosphate + PPi + S-Adenosyl-L-methionine + H+  (cytosol)
   Genes: cstr:CBE89_07585

11. S-Adenosyl-L-methionine:L-homocysteine S-methyltransferase, EC 2.1.1.10
   S-Adenosyl-L-methionine + Homocysteine => S-Adenosyl-homocysteine + L-Methionine + H+  (cytosol)
   Genes: cstr:CBE89_10590

12. DNA (cytosine-5-)-methyltransferase, EC 2.1.1.37
   DNA cytosine + S-Adenosyl-L-methionine <=> DNA 5-methylcytosine + S-Adenosyl-homocysteine + H+  (cytosol)
   Genes: aeq:AEQU_2084 or plh:VT85_23895 or echg:FY206_05140 or csp:WM42_0352 or sgq:SGLAD_v1c04160

13. S-Adenosyl-L-homocysteine homocysteinylribohydrolase, EC 3.2.2.9
   H2O + S-Adenosyl-homocysteine <=> S-Ribosylhomocysteine + Adenine  (cytosol)
   Genes: car:cauri_2328

14. S-Methyl-5'-Thioadenosine:Phosphate S-Methyl-5-Thio-Alpha-D-Ribosyl-Transferase, EC 2.4.2.28
   methylthioribose-1-phosphate + Adenine => Phosphate + 5-Methylthioadenosine  (cytosol)
   Genes: tmr:Tmar_1098

15. Putrescine Aminopropyltransferase, EC 2.5.1.16
   Putrescine + S-Adenosylmethioninamine <=> 5-Methylthioadenosine + Spermidine + H+  (cytosol)
   Genes: odi:ODI_R0484

16. S-Adenosylmethioninamine:Spermidine 3-Aminopropyltransferase, EC 2.5.1.16, 2.5.1.22
   Spermine + H+ + 5-Methylthioadenosine <=> Spermidine + S-Adenosylmethioninamine  (cytosol)
   Genes: odi:ODI_R0484

17. 5'-methylthioadenosine nucleosidase, EC 3.2.2.16, 3.2.2.9
   H2O + 5-Methylthioadenosine <=> 5-Methylthio-D-ribose + Adenine  (cytosol)
   Genes: car:cauri_2328

18. S-(5-deoxy-D-ribos-5-yl)-L-homocysteine homocysteine-lyase[(4S)-4,5-dihydroxypentan-2,3-dione-forming], EC 4.4.1.21
   S-Ribosylhomocysteine => N-(3-Oxododecanoyl)homoserine lactone + Homocysteine  (cytosol)
   Genes: cstr:CBE89_12380

19. S-Adenosyl-L-Homocysteine Hydrolase, EC 3.3.1.1
   H2O + S-Adenosyl-homocysteine <=> Homocysteine + Adenosine  (cytosol)

20. Acetyl-CoA:L-homoserine O-acetyltransferase, EC 2.3.1.31
   Acetyl-CoA + L-Homoserine => O-Acetyl-L-homoserine + CoA  (cytosol)
   Genes: cstr:CBE89_11100

21. O-Acetyl-L-Homoserine Succinate-Lyase (Adding Cysteine), EC 2.5.1.48
   L-Cysteine + O-Acetyl-L-homoserine => Acetate + H+ + Cystathionine  (cytosol)
   Genes: car:cauri_2045

22. O-Acetyl-L-Homoserine:Hydrogen Sulfide S-(3-Amino-3-Carboxypropyl)Transferase, EC 2.5.1.49, 4.2.99.10
   H2S + O-Acetyl-L-homoserine => Acetate + Homocysteine  (cytosol)
   Genes: cstr:CBE89_11095

23. L-Serine hydro-lyase (deaminating), EC 4.3.1.17
   L-Serine <=> Dehydroalanine + H2O  (cytosol)
   Genes: cstr:CBE89_06565 or csp:WM42_2486

24. Serine Acetyltransferase, EC 2.3.1.30
   Acetyl-CoA + L-Serine <=> CoA + O-Acetyl-L-serine  (cytosol)
   Genes: rso:RSp1439 or cstr:CBE89_03225

25. Cysteine Synthase, EC 2.5.1.47, 2.5.1.65
   H2S + O-Acetyl-L-serine => Acetate + L-Cysteine  (cytosol)
   Genes: sesp:BN6_39490 or cstr:CBE89_03230

26. L-Cysteine Hydrogen-Sulfide-Lyase (Deaminating; Pyruvate-Forming), EC 4.1.99.1, 4.4.1.1, 4.4.1.28
   H2O + L-Cysteine => NH3 + Pyruvate + H+ + H2S  (cytosol)
   Genes: cstr:CBE89_04260

27. L-Cysteine:Nad+ Oxidoreductase, EC 1.8.1.6
   NAD + 2 L-Cysteine <=> NADH + H+ + L-Cystine  (cytosol)